Pathway: 2-Oxocarboxylic acid metabolism - Enterobacter lignolyticus G5
KEGG pathway kle01210
Organism: Enterobacter lignolyticus G5 (Prokaryotes > Bacteria > Enterobacteria > Pluralibacter)
Genes are placed on KEGG's reference pathway by orthology. The organism may not use every step.
Class: Pathway map

[Valine/isoleucine biosynthesis, pyruvate => valine / 2-oxobutanoate => isoleucine (module M00019, complete in this genome)]
Step 1: Pyruvate => (S)-2-Acetolactate. (S)-2-Acetolactate + CO2 <=> 2 Pyruvate (R00226, EC 2.2.1.6). Catalysed by acetolactate synthase I/II/III large subunit: AO703_00525, AO703_03665, AO703_21335; acetolactate synthase I/III small subunit: ilvH (AO703_03670), AO703_21330; acetolactate synthase II small subunit: ilvM (AO703_00530).
Step 2: (S)-2-Acetolactate <=> 3-Hydroxy-3-methyl-2-oxobutanoic acid (R05071, EC 1.1.1.86). Catalysed by ketol-acid reductoisomerase: AO703_00595.
Step 3: 3-Hydroxy-3-methyl-2-oxobutanoic acid => (R)-2,3-Dihydroxy-3-methylbutanoate. (R)-2,3-Dihydroxy-3-methylbutanoate + NADP+ <=> 3-Hydroxy-3-methyl-2-oxobutanoic acid + NADPH + H+ (R04440, EC 1.1.1.86). Catalysed by ketol-acid reductoisomerase: AO703_00595.
* Alternative to steps 2-3: (S)-2-Acetolactate => (R)-2,3-Dihydroxy-3-methylbutanoate. (R)-2,3-Dihydroxy-3-methylbutanoate + NADP+ <=> (S)-2-Acetolactate + NADPH + H+ (R04439, EC 1.1.1.86). Catalysed by ketol-acid reductoisomerase: AO703_00595.
Step 4: (R)-2,3-Dihydroxy-3-methylbutanoate => 3-Methyl-2-oxobutanoic acid. (R)-2,3-Dihydroxy-3-methylbutanoate <=> 3-Methyl-2-oxobutanoic acid + H2O (R04441, EC 4.2.1.9). Catalysed by dihydroxy-acid dehydratase: AO703_00540.
Step 5: 3-Methyl-2-oxobutanoic acid <=> L-Valine. L-Valine + 2-Oxoglutarate <=> 3-Methyl-2-oxobutanoic acid + L-Glutamate (R01214, EC 2.6.1.42). Catalysed by branched-chain amino acid aminotransferase: AO703_00535.
Step 6: New starting compound: 2-Oxobutanoate => (S)-2-Aceto-2-hydroxybutanoate. Pyruvate + 2-Oxobutanoate <=> (S)-2-Aceto-2-hydroxybutanoate + CO2 (R08648, EC 2.2.1.6). Catalysed by acetolactate synthase I/II/III large subunit: AO703_00525, AO703_03665, AO703_21335; acetolactate synthase I/III small subunit: ilvH, AO703_21330; acetolactate synthase II small subunit: ilvM.
Step 7: (S)-2-Aceto-2-hydroxybutanoate <=> (R)-3-Hydroxy-3-methyl-2-oxopentanoate (R05069, EC 1.1.1.86). Catalysed by ketol-acid reductoisomerase: AO703_00595.
Step 8: (R)-3-Hydroxy-3-methyl-2-oxopentanoate => (R)-2,3-Dihydroxy-3-methylpentanoate. (R)-2,3-Dihydroxy-3-methylpentanoate + NADP+ <=> (R)-3-Hydroxy-3-methyl-2-oxopentanoate + NADPH + H+ (R05068, EC 1.1.1.86). Catalysed by ketol-acid reductoisomerase: AO703_00595.
Step 9: (R)-2,3-Dihydroxy-3-methylpentanoate => (S)-3-Methyl-2-oxopentanoic acid. (R)-2,3-Dihydroxy-3-methylpentanoate <=> (S)-3-Methyl-2-oxopentanoic acid + H2O (R05070, EC 4.2.1.9). Catalysed by dihydroxy-acid dehydratase: AO703_00540.
Step 10: (S)-3-Methyl-2-oxopentanoic acid <=> L-Isoleucine. L-Isoleucine + 2-Oxoglutarate <=> (S)-3-Methyl-2-oxopentanoic acid + L-Glutamate (R02199, EC 2.6.1.42). Catalysed by branched-chain amino acid aminotransferase: AO703_00535.

[Citrate cycle, first carbon oxidation, oxaloacetate => 2-oxoglutarate (module M00010, complete in this genome)]
Step 1: Oxaloacetate + Acetyl-CoA => Citrate. Citrate + CoA <=> Acetyl-CoA + H2O + Oxaloacetate (R00351, EC 2.3.3.1, 2.3.3.5). Catalysed by citrate synthase: gltA (AO703_06780); 2-methylcitrate synthase: AO703_14955.
Step 2: Citrate => Isocitrate. Citrate <=> cis-Aconitate + H2O (R01325, EC 4.2.1.3). Catalysed by aconitate hydratase: AO703_09680; aconitate hydratase 2 / 2-methylisocitrate dehydratase: AO703_03865. Then: Isocitrate <=> cis-Aconitate + H2O (R01900, EC 4.2.1.3). Catalysed by aconitate hydratase: AO703_09680; aconitate hydratase 2 / 2-methylisocitrate dehydratase: AO703_03865. Alternatively: Citrate <=> Isocitrate (R01324, EC 4.2.1.3). Catalysed by aconitate hydratase: AO703_09680; aconitate hydratase 2 / 2-methylisocitrate dehydratase: AO703_03865.
Step 3: Isocitrate => 2-Oxoglutarate. Isocitrate + NADP+ <=> Oxalosuccinate + NADPH + H+ (R01899, EC 1.1.1.42). Catalysed by isocitrate dehydrogenase: AO703_08920. Then: Oxalosuccinate <=> 2-Oxoglutarate + CO2 (R00268, EC 1.1.1.42). Catalysed by isocitrate dehydrogenase: AO703_08920. Alternatively: Isocitrate + NADP+ <=> 2-Oxoglutarate + CO2 + NADPH + H+ (R00267, EC 1.1.1.42). Catalysed by isocitrate dehydrogenase: AO703_08920.

[Ornithine biosynthesis, glutamate => ornithine (module M00028, complete in this genome)]
Step 1: L-Glutamate => N-Acetyl-L-glutamate. Acetyl-CoA + L-Glutamate <=> CoA + N-Acetyl-L-glutamate (R00259, EC 2.3.1.1). Catalysed by amino-acid N-acetyltransferase: AO703_17030.
Step 2: N-Acetyl-L-glutamate => N-Acetyl-L-glutamate 5-phosphate. ATP + N-Acetyl-L-glutamate <=> ADP + N-Acetyl-L-glutamate 5-phosphate (R02649, EC 2.7.2.8). Catalysed by acetylglutamate kinase: AO703_00420.
Step 3: N-Acetyl-L-glutamate 5-phosphate => N-Acetyl-L-glutamate 5-semialdehyde. N-Acetyl-L-glutamate 5-semialdehyde + Orthophosphate + NADP+ <=> N-Acetyl-L-glutamate 5-phosphate + NADPH + H+ (R03443, EC 1.2.1.38). Catalysed by N-acetyl-gamma-glutamyl-phosphate reductase: AO703_00415.
Step 4: N-Acetyl-L-glutamate 5-semialdehyde => N-Acetylornithine. N-Acetylornithine + 2-Oxoglutarate <=> N-Acetyl-L-glutamate 5-semialdehyde + L-Glutamate (R02283, EC 2.6.1.11). Catalysed by acetylornithine/N-succinyldiaminopimelate aminotransferase: argD (AO703_19585).
Step 5: N-Acetylornithine => L-Ornithine. N-Acetylornithine + H2O <=> Acetate + L-Ornithine (R00669, EC 3.5.1.16). Catalysed by acetylornithine deacetylase: AO703_00410.

[Leucine biosynthesis, 2-oxoisovalerate => 2-oxoisocaproate (module M00432, complete in this genome)]
Step 1: 3-Methyl-2-oxobutanoic acid + Acetyl-CoA => alpha-Isopropylmalate. alpha-Isopropylmalate + CoA <=> Acetyl-CoA + 3-Methyl-2-oxobutanoic acid + H2O (R01213, EC 2.3.3.13). Catalysed by 2-isopropylmalate synthase: AO703_03650.
Step 2: alpha-Isopropylmalate => (2R,3S)-3-Isopropylmalate. alpha-Isopropylmalate <=> 2-Isopropylmaleate + H2O (R03968, EC 4.2.1.33). Catalysed by 3-isopropylmalate/(R)-2-methylmalate dehydratase large subunit: AO703_03640; 3-isopropylmalate/(R)-2-methylmalate dehydratase small subunit: leuD (AO703_03635). Then: (2R,3S)-3-Isopropylmalate <=> 2-Isopropylmaleate + H2O (R04001, EC 4.2.1.33). Catalysed by 3-isopropylmalate/(R)-2-methylmalate dehydratase large subunit: AO703_03640; 3-isopropylmalate/(R)-2-methylmalate dehydratase small subunit: leuD.
Step 3: (2R,3S)-3-Isopropylmalate => 4-Methyl-2-oxopentanoate. (2R,3S)-3-Isopropylmalate + NAD+ <=> (2S)-2-Isopropyl-3-oxosuccinate + NADH + H+ (R04426, EC 1.1.1.85). Catalysed by 3-isopropylmalate dehydrogenase: AO703_03645. Then: 4-Methyl-2-oxopentanoate + CO2 <=> (2S)-2-Isopropyl-3-oxosuccinate (R01652). Non-enzymatic.

[Pyruvate oxidation, pyruvate => acetyl-CoA (module M00307, complete in this genome)]
Step 1: Pyruvate + Thiamin diphosphate => 2-(alpha-Hydroxyethyl)thiamine diphosphate. Pyruvate + Thiamin diphosphate <=> 2-(alpha-Hydroxyethyl)thiamine diphosphate + CO2 (R00014, EC 1.2.4.1, 2.2.1.6). Catalysed by pyruvate dehydrogenase E1 component: aceE (AO703_03835); acetolactate synthase I/II/III large subunit: AO703_00525, AO703_03665, AO703_21335; acetolactate synthase I/III small subunit: ilvH, AO703_21330; acetolactate synthase II small subunit: ilvM.
Step 2: 2-(alpha-Hydroxyethyl)thiamine diphosphate + Enzyme N6-(lipoyl)lysine <=> [Dihydrolipoyllysine-residue acetyltransferase] S-acetyldihydrolipoyllysine + Thiamin diphosphate (R03270, EC 1.2.4.1). Catalysed by pyruvate dehydrogenase E1 component: aceE.
Step 3: [Dihydrolipoyllysine-residue acetyltransferase] S-acetyldihydrolipoyllysine => Acetyl-CoA + Enzyme N6-(dihydrolipoyl)lysine. Acetyl-CoA + Enzyme N6-(dihydrolipoyl)lysine <=> CoA + [Dihydrolipoyllysine-residue acetyltransferase] S-acetyldihydrolipoyllysine (R02569, EC 2.3.1.12). Catalysed by pyruvate dehydrogenase E2 component (dihydrolipoyllysine-residue acetyltransferase): aceF (AO703_03840).
* Alternative to steps 1-3: Pyruvate => Acetyl-CoA. Pyruvate + CoA + NAD+ <=> Acetyl-CoA + CO2 + NADH + H+ (R00209, EC 1.2.1.104). Catalysed by pyruvate dehydrogenase E1 component: aceE; dihydrolipoyl dehydrogenase: AO703_03845; pyruvate dehydrogenase E2 component (dihydrolipoyllysine-residue acetyltransferase): aceF. Alternatively: 2 Reduced ferredoxin + Acetyl-CoA + CO2 + 2 H+ <=> 2 Oxidized ferredoxin + Pyruvate + CoA (R01196, EC 1.2.7.1). Catalysed by pyruvate-ferredoxin/flavodoxin oxidoreductase: AO703_10055. Alternatively: Pyruvate + CoA + Oxidized flavodoxin <=> Acetyl-CoA + CO2 + Reduced flavodoxin (R10866, EC 1.2.8.1). Catalysed by pyruvate-ferredoxin/flavodoxin oxidoreductase: AO703_10055.
Step 4: Enzyme N6-(dihydrolipoyl)lysine => Enzyme N6-(lipoyl)lysine. Enzyme N6-(dihydrolipoyl)lysine + NAD+ <=> Enzyme N6-(lipoyl)lysine + NADH + H+ (R07618, EC 1.8.1.4). Catalysed by dihydrolipoyl dehydrogenase: AO703_03845.

[Ectoine biosynthesis, aspartate => ectoine (module M00033, partly present)]
Step 1: L-Aspartate => 4-Phospho-L-aspartate. ATP + L-Aspartate <=> ADP + 4-Phospho-L-aspartate (R00480, EC 2.7.2.4). Catalysed by aspartate kinase: AO703_01250, AO703_20195.
Step 2: 4-Phospho-L-aspartate => L-Aspartate 4-semialdehyde. L-Aspartate 4-semialdehyde + Orthophosphate + NADP+ <=> 4-Phospho-L-aspartate + NADPH + H+ (R02291, EC 1.2.1.11). Catalysed by aspartate-semialdehyde dehydrogenase: AO703_19880.
Step 3: L-Aspartate 4-semialdehyde => L-2,4-Diaminobutanoate. L-Glutamate + L-Aspartate 4-semialdehyde <=> 2-Oxoglutarate + L-2,4-Diaminobutanoate (R06977, EC 2.6.1.76). Catalysed by diaminobutyrate-2-oxoglutarate transaminase: AO703_20200.
Step 4: L-2,4-Diaminobutanoate => N(gamma)-Acetyldiaminobutyrate. Reaction R06978. No gene is listed for this step.
Step 5: N(gamma)-Acetyldiaminobutyrate => Ectoine. Reaction R06979. No gene is listed for this step.

[Isoleucine biosynthesis, pyruvate => 2-oxobutanoate (module M00535, partly present)]
Step 1: Pyruvate => (R)-2-Methylmalate. Reaction R07399. No gene is listed for this step.
Step 2: (R)-2-Methylmalate => 2-Methylmaleate. (R)-2-Methylmalate <=> 2-Methylmaleate + H2O (R03896, EC 4.2.1.35). Catalysed by 3-isopropylmalate/(R)-2-methylmalate dehydratase large subunit: AO703_03640; 3-isopropylmalate/(R)-2-methylmalate dehydratase small subunit: leuD.
Step 3: 2-Methylmaleate => D-erythro-3-Methylmalate. 2-Methylmaleate + H2O <=> D-erythro-3-Methylmalate (R03898, EC 4.2.1.35). Catalysed by 3-isopropylmalate/(R)-2-methylmalate dehydratase large subunit: AO703_03640; 3-isopropylmalate/(R)-2-methylmalate dehydratase small subunit: leuD.
Step 4: D-erythro-3-Methylmalate => 2-Oxobutanoate. 2-Oxobutanoate + CO2 + NADH + H+ <=> D-erythro-3-Methylmalate + NAD+ (R00994, EC 1.1.1.85). Catalysed by 3-isopropylmalate dehydrogenase: AO703_03645.

[Further reactions]
* 2-Oxoglutarate <=> L-Glutamate. L-Alanine + 2-Oxoglutarate <=> Pyruvate + L-Glutamate (R00258, EC 2.6.1.2). Catalysed by alanine-synthesizing transaminase: AO703_14670.
* Links 2-Oxoglutarate + L-Phenylalanine and L-Glutamate + Phenylpyruvate. L-Phenylalanine + 2-Oxoglutarate <=> Phenylpyruvate + L-Glutamate (R00694, EC 2.6.1.1). Catalysed by aspartate aminotransferase: AO703_07890.
* Links 2-Oxoglutarate + L-Tyrosine and L-Glutamate + 3-(4-Hydroxyphenyl)pyruvate. L-Tyrosine + 2-Oxoglutarate <=> 3-(4-Hydroxyphenyl)pyruvate + L-Glutamate (R00734, EC 2.6.1.1). Catalysed by aspartate aminotransferase: AO703_07890.
* 2-Oxoglutarate => Succinyl-CoA. 2-Oxoglutarate + CoA + NAD+ <=> Succinyl-CoA + CO2 + NADH + H+ (R08549, EC 1.2.1.105). Catalysed by 2-oxoglutarate dehydrogenase E1 component: AO703_06805; dihydrolipoyl dehydrogenase: AO703_03845; 2-oxoglutarate dehydrogenase E2 component (dihydrolipoamide succinyltransferase): AO703_06810.
* 2-Oxoadipate => Glutaryl-CoA. 2-Oxoadipate + CoA + NAD+ <=> Glutaryl-CoA + CO2 + NADH + H+ (R01933, EC 1.2.1.-). Catalysed by dihydrolipoyl dehydrogenase: AO703_03845; 2-oxoglutarate dehydrogenase E2 component (dihydrolipoamide succinyltransferase): AO703_06810.
* 3-Methyl-2-oxobutanoic acid => 2-Methylpropanoyl-CoA. 3-Methyl-2-oxobutanoic acid + CoA + NAD+ <=> 2-Methylpropanoyl-CoA + CO2 + NADH + H+ (R01210, EC 1.2.1.25). Catalysed by dihydrolipoyl dehydrogenase: AO703_03845.
* 2-Oxobutanoate <=> (S)-2-Aminobutanoate. (S)-2-Aminobutanoate + 2-Oxoglutarate <=> 2-Oxobutanoate + L-Glutamate (R10991, EC 2.6.1.42). Catalysed by branched-chain amino acid aminotransferase: AO703_00535.
* (S)-3-Methyl-2-oxopentanoic acid => (S)-2-Methylbutanoyl-CoA. (S)-3-Methyl-2-oxopentanoic acid + CoA + NAD+ <=> (S)-2-Methylbutanoyl-CoA + CO2 + NADH + H+ (R03171, EC 1.2.1.25). Catalysed by dihydrolipoyl dehydrogenase: AO703_03845.
* Oxaloacetate <=> L-Aspartate. L-Aspartate + 2-Oxoglutarate <=> Oxaloacetate + L-Glutamate (R00355, EC 2.6.1.1). Catalysed by aspartate aminotransferase: AO703_07890.
* alpha-Isopropylmalate => (2R,3S)-3-Isopropylmalate. (2R,3S)-3-Isopropylmalate <=> alpha-Isopropylmalate (R10170, EC 4.2.1.33). Catalysed by 3-isopropylmalate/(R)-2-methylmalate dehydratase large subunit: AO703_03640; 3-isopropylmalate/(R)-2-methylmalate dehydratase small subunit: leuD.
* (2R,3S)-3-Isopropylmalate => 4-Methyl-2-oxopentanoate. (2R,3S)-3-Isopropylmalate + NAD+ <=> 4-Methyl-2-oxopentanoate + CO2 + NADH + H+ (R10052, EC 1.1.1.85). Catalysed by 3-isopropylmalate dehydrogenase: AO703_03645.
* 4-Methyl-2-oxopentanoate <=> L-Leucine. L-Leucine + 2-Oxoglutarate <=> 4-Methyl-2-oxopentanoate + L-Glutamate (R01090, EC 2.6.1.42). Catalysed by branched-chain amino acid aminotransferase: AO703_00535.
* 4-Methyl-2-oxopentanoate => 3-Methylbutanoyl-CoA. 4-Methyl-2-oxopentanoate + CoA + NAD+ <=> 3-Methylbutanoyl-CoA + CO2 + NADH + H+ (R01651, EC 1.2.1.25). Catalysed by dihydrolipoyl dehydrogenase: AO703_03845.
* 2-(2'-Methylthio)ethylmalic acid <=> 3-(2'-Methylthio)ethylmalic acid (R08620, EC 4.2.1.170). Catalysed by 3-isopropylmalate/(R)-2-methylmalate dehydratase large subunit: AO703_03640.
* Links 2-Oxo-5-methylthiopentanoic acid and Homomethionine. 2-Oxo-5-methylthiopentanoic acid + L-Amino acid <=> Homomethionine + 2-Oxo acid (R08622, EC 2.6.1.-). Catalysed by branched-chain amino acid aminotransferase: AO703_00535.
* 2-(3'-Methylthio)propylmalic acid <=> 3-(3'-Methylthio)propylmalic acid (R08624, EC 4.2.1.170). Catalysed by 3-isopropylmalate/(R)-2-methylmalate dehydratase large subunit: AO703_03640.
* Links 2-Oxo-6-methylthiohexanoic acid and Dihomomethionine. 2-Oxo-6-methylthiohexanoic acid + L-Amino acid <=> Dihomomethionine + 2-Oxo acid (R08626, EC 2.6.1.-). Catalysed by branched-chain amino acid aminotransferase: AO703_00535.
* 2-(4'-Methylthio)butylmalic acid <=> 3-(4'-Methylthio)butylmalic acid (R08628, EC 4.2.1.170). Catalysed by 3-isopropylmalate/(R)-2-methylmalate dehydratase large subunit: AO703_03640.
* 2-(5'-Methylthio)pentylmalic acid <=> 3-(5'-Methylthio)pentylmalic acid (R08634, EC 4.2.1.170). Catalysed by 3-isopropylmalate/(R)-2-methylmalate dehydratase large subunit: AO703_03640.
* 2-(6'-Methylthio)hexylmalic acid <=> 3-(6'-Methylthio)hexylmalic acid (R08641, EC 4.2.1.170). Catalysed by 3-isopropylmalate/(R)-2-methylmalate dehydratase large subunit: AO703_03640.
* 2-(7'-Methylthio)heptylmalic acid <=> 3-(7'-Methylthio)heptylmalic acid (R08645, EC 4.2.1.170). Catalysed by 3-isopropylmalate/(R)-2-methylmalate dehydratase large subunit: AO703_03640.

[Modules complete in this genome]
* Valine/isoleucine biosynthesis, pyruvate => valine / 2-oxobutanoate => isoleucine (M00019)
* Ornithine biosynthesis, glutamate => ornithine (M00028)
* Citrate cycle, first carbon oxidation, oxaloacetate => 2-oxoglutarate (M00010)
* Citrate cycle, second carbon oxidation, 2-oxoglutarate => oxaloacetate (M00011)
* Leucine biosynthesis, 2-oxoisovalerate => 2-oxoisocaproate (M00432)
* Pyruvate oxidation, pyruvate => acetyl-CoA (M00307)
